Pathway: Biosynthesis of secondary metabolites - Theropithecus gelada (gelada) (part 1 of 3)
KEGG pathway tge01110
Organism: Theropithecus gelada (gelada) (Eukaryotes > Animals > Mammals > Primates)
The steps and any description are KEGG's general ones. This genome's genes are matched to them by orthology.
Class: Pathway map

Heme biosynthesis, animals and fungi, glycine => heme (module M00868, complete in this genome)
(1) Glycine <=> 5-Aminolevulinate. Succinyl-CoA + Glycine <=> 5-Aminolevulinate + CoA + CO2 (R00830, EC 2.3.1.37). Catalysed by 5-aminolevulinate synthase: ALAS2 (112615628), ALAS1 (112619337).
(2) 5-Aminolevulinate <=> Porphobilinogen. 2 5-Aminolevulinate <=> Porphobilinogen + 2 H2O (R00036, EC 4.2.1.24). Catalysed by porphobilinogen synthase: ALAD (112608080).
(3) Porphobilinogen <=> Hydroxymethylbilane. 4 Porphobilinogen + H2O <=> Hydroxymethylbilane + 4 Ammonia (R00084, EC 2.5.1.61). Catalysed by hydroxymethylbilane synthase: HMBS (112606259).
(4) Hydroxymethylbilane <=> Uroporphyrinogen III. Hydroxymethylbilane <=> Uroporphyrinogen III + H2O (R03165, EC 4.2.1.75). Catalysed by uroporphyrinogen-III synthase: UROS (112631125).
(5) Uroporphyrinogen III <=> Coproporphyrinogen III. Uroporphyrinogen III <=> Coproporphyrinogen III + 4 CO2 (R03197, EC 4.1.1.37). Catalysed by uroporphyrinogen decarboxylase: UROD (112622408).
(6) Coproporphyrinogen III <=> Protoporphyrinogen IX. Coproporphyrinogen III + Oxygen <=> Protoporphyrinogen IX + 2 CO2 + 2 H2O (R03220, EC 1.3.3.3). Catalysed by coproporphyrinogen III oxidase: CPOX (112619686).
(7) Protoporphyrinogen IX <=> Protoporphyrin. Protoporphyrinogen IX + 3 Oxygen <=> Protoporphyrin + 3 Hydrogen peroxide (R03222, EC 1.3.3.4). Catalysed by protoporphyrinogen/coproporphyrinogen III oxidase: PPOX (112621929).
(8) Protoporphyrin <=> Heme. Protoporphyrin + Fe2+ <=> Heme + 2 H+ (R00310, EC 4.98.1.1). Catalysed by protoporphyrin/coproporphyrin ferrochelatase: FECH (112611429).

C5 isoprenoid biosynthesis, mevalonate pathway (module M00095, complete in this genome)
(1) Acetyl-CoA <=> Acetoacetyl-CoA. 2 Acetyl-CoA <=> CoA + Acetoacetyl-CoA (R00238, EC 2.3.1.16, 2.3.1.9). Catalysed by acetyl-CoA C-acetyltransferase: ACAT1 (112607279), ACAT2 (112623671); acetyl-CoA acyltransferase 2: ACAA2 (112611277); acetyl-CoA acyltransferase: HADHB (112637001); acetyl-CoA acyltransferase 1: ACAA1 (112618266).
(2) Acetoacetyl-CoA + Acetyl-CoA <=> (S)-3-Hydroxy-3-methylglutaryl-CoA. (S)-3-Hydroxy-3-methylglutaryl-CoA + CoA <=> Acetyl-CoA + H2O + Acetoacetyl-CoA (R01978, EC 2.3.3.10). Catalysed by hydroxymethylglutaryl-CoA synthase: HMGCS1 (112625907), HMGCS2 (112626969).
(3) (S)-3-Hydroxy-3-methylglutaryl-CoA <=> (R)-Mevalonate. (R)-Mevalonate + CoA + 2 NADP+ <=> (S)-3-Hydroxy-3-methylglutaryl-CoA + 2 NADPH + 2 H+ (R02082, EC 1.1.1.34). Catalysed by hydroxymethylglutaryl-CoA reductase (NADPH): HMGCR (112625905).
(4) (R)-Mevalonate <=> (R)-5-Phosphomevalonate. ATP + (R)-Mevalonate <=> ADP + (R)-5-Phosphomevalonate (R02245, EC 2.7.1.36). Catalysed by mevalonate kinase: MVK (112634715).
(5) (R)-5-Phosphomevalonate <=> (R)-5-Diphosphomevalonate. ATP + (R)-5-Phosphomevalonate <=> ADP + (R)-5-Diphosphomevalonate (R03245, EC 2.7.4.2). Catalysed by phosphomevalonate kinase: PMVK (112607334).
(6) (R)-5-Diphosphomevalonate <=> Isopentenyl diphosphate. ATP + (R)-5-Diphosphomevalonate <=> ADP + Orthophosphate + Isopentenyl diphosphate + CO2 (R01121, EC 4.1.1.33). Catalysed by diphosphomevalonate decarboxylase: MVD (112614485).
(7) Isopentenyl diphosphate <=> Dimethylallyl diphosphate (R01123, EC 5.3.3.2). Catalysed by isopentenyl-diphosphate Delta-isomerase: IDI1 (112631129), 112631727.

C10-C20 isoprenoid biosynthesis, non-plant eukaryotes (module M00367, complete in this genome)
(1) Dimethylallyl diphosphate + Isopentenyl diphosphate <=> Geranyl diphosphate. Dimethylallyl diphosphate + Isopentenyl diphosphate <=> Diphosphate + Geranyl diphosphate (R01658, EC 2.5.1.1). Catalysed by farnesyl diphosphate synthase: FDPS (112614186), 112615543; geranylgeranyl diphosphate synthase, type III: GGPS1 (112609106).
(2) Geranyl diphosphate + Isopentenyl diphosphate <=> trans,trans-Farnesyl diphosphate. Geranyl diphosphate + Isopentenyl diphosphate <=> Diphosphate + trans,trans-Farnesyl diphosphate (R02003, EC 2.5.1.10). Catalysed by farnesyl diphosphate synthase: FDPS, 112615543; geranylgeranyl diphosphate synthase, type III: GGPS1.
(3) trans,trans-Farnesyl diphosphate + Isopentenyl diphosphate <=> Geranylgeranyl diphosphate. trans,trans-Farnesyl diphosphate + Isopentenyl diphosphate <=> Diphosphate + Geranylgeranyl diphosphate (R02061, EC 2.5.1.29). Catalysed by geranylgeranyl diphosphate synthase, type III: GGPS1.

Ergocalciferol biosynthesis, FPP => ergosterol/ergocalciferol (module M00102, partly present)
(1) trans,trans-Farnesyl diphosphate <=> Presqualene diphosphate. 2 trans,trans-Farnesyl diphosphate <=> Diphosphate + Presqualene diphosphate (R00702, EC 2.5.1.21). Catalysed by farnesyl-diphosphate farnesyltransferase: FDFT1 (112629684).
(2) Presqualene diphosphate <=> Squalene. Presqualene diphosphate + NADPH + H+ <=> Diphosphate + Squalene + NADP+ (R02872, EC 2.5.1.21). Catalysed by farnesyl-diphosphate farnesyltransferase: FDFT1.
(3) Squalene <=> (S)-2,3-Epoxysqualene. Squalene + Oxygen + [Reduced NADPH---hemoprotein reductase] <=> (S)-2,3-Epoxysqualene + [Oxidized NADPH---hemoprotein reductase] + H2O (R02874, EC 1.14.14.17). Catalysed by squalene monooxygenase: SQLE (112630089).
(4) (S)-2,3-Epoxysqualene <=> Lanosterol (R03199, EC 5.4.99.7). Catalysed by lanosterol synthase: LSS (112620282).
(5) Lanosterol <=> 4,4-Dimethyl-5alpha-cholesta-8,14,24-trien-3beta-ol. Lanosterol + 3 [Reduced NADPH---hemoprotein reductase] + 3 Oxygen <=> 4,4-Dimethyl-5alpha-cholesta-8,14,24-trien-3beta-ol + Formate + 3 [Oxidized NADPH---hemoprotein reductase] + 4 H2O (R05640, EC 1.14.14.154). Catalysed by sterol 14alpha-demethylase: CYP51A1 (112620077).
(6) 4,4-Dimethyl-5alpha-cholesta-8,14,24-trien-3beta-ol <=> 14-Demethyllanosterol. 14-Demethyllanosterol + NADP+ <=> 4,4-Dimethyl-5alpha-cholesta-8,14,24-trien-3beta-ol + NADPH + H+ (R05639, EC 1.3.1.70). Catalysed by Delta14-sterol reductase: TM7SF2 (112606313); Delta14-sterol reductase (lamin-B receptor): LBR (112625952).
(7) 14-Demethyllanosterol <=> 4alpha-Methylzymosterol-4-carboxylate. 14-Demethyllanosterol + 6 Ferrocytochrome b5 + 3 Oxygen + 6 H+ <=> 4alpha-Methylzymosterol-4-carboxylate + 6 Ferricytochrome b5 + 4 H2O (R07509, EC 1.14.18.9). Catalysed by methylsterol monooxygenase: MSMO1 (112624715).
(8) 4alpha-Methylzymosterol-4-carboxylate <=> 3-Keto-4-methylzymosterol. 4alpha-Methylzymosterol-4-carboxylate + NADP+ <=> 3-Keto-4-methylzymosterol + NADPH + H+ + CO2 (R07494, EC 1.1.1.170). Catalysed by sterol-4alpha-carboxylate 3-dehydrogenase (decarboxylating): NSDHL (112616261).
(9) 3-Keto-4-methylzymosterol <=> 4alpha-Methylzymosterol. Reaction R07495. No gene is listed for this step.
(10) 4alpha-Methylzymosterol <=> 4alpha-Carboxy-5alpha-cholesta-8,24-dien-3beta-ol. 4alpha-Methylzymosterol + 6 Ferrocytochrome b5 + 3 Oxygen + 6 H+ <=> 4alpha-Carboxy-5alpha-cholesta-8,24-dien-3beta-ol + 6 Ferricytochrome b5 + 4 H2O (R12403, EC 1.14.18.9). Catalysed by methylsterol monooxygenase: MSMO1.
(11) 4alpha-Carboxy-5alpha-cholesta-8,24-dien-3beta-ol <=> Zymosterone. 4alpha-Carboxy-5alpha-cholesta-8,24-dien-3beta-ol + NADP+ <=> Zymosterone + NADPH + H+ + CO2 (R12404, EC 1.1.1.170). Catalysed by sterol-4alpha-carboxylate 3-dehydrogenase (decarboxylating): NSDHL.
(12) Zymosterone <=> Zymosterol. Reaction R12405. No gene is listed for this step.
(13) Zymosterol <=> Fecosterol. Reaction R04427. No gene is listed for this step.
(14) Fecosterol => Episterol. Reaction R07497. No gene is listed for this step.
(15) Episterol <=> 5-Dehydroepisterol. Episterol + 2 Ferrocytochrome b5 + Oxygen + 2 H+ <=> 5-Dehydroepisterol + 2 Ferricytochrome b5 + 2 H2O (R07491, EC 1.14.19.20). Catalysed by Delta7-sterol 5-desaturase: SC5D (112606122).
(16) 5-Dehydroepisterol <=> Ergosta-5,7,22,24(28)-tetraen-3beta-ol. Reaction R07506. No gene is listed for this step.
(17) Ergosta-5,7,22,24(28)-tetraen-3beta-ol <=> Ergosterol. Reaction R05641. No gene is listed for this step.
(18) Ergosterol => Vitamin D2. Ergosterol + hn <=> Vitamin D2 (R03677). Non-enzymatic.

Photorespiration (module M00532, partly present)
(1) D-Ribulose 1,5-bisphosphate <=> 2-Phosphoglycolate + 3-Phospho-D-glycerate. Reaction R03140. No gene is listed for this step.
(2) 2-Phosphoglycolate <=> Glycolate. 2-Phosphoglycolate + H2O <=> Glycolate + Orthophosphate (R01334, EC 3.1.3.18). Catalysed by phosphoglycolate phosphatase: PGP (112613804).
(3) Glycolate + Oxygen <=> Glyoxylate + Hydrogen peroxide (R00475, EC 1.1.3.15). Catalysed by (S)-2-hydroxy-acid oxidase: HAO2 (112631872), HAO1 (112633285).
(4) Hydrogen peroxide <=> Oxygen. 2 Hydrogen peroxide <=> Oxygen + 2 H2O (R00009, EC 1.11.1.6). Catalysed by catalase: CAT (112606197).
(5) From the product of step 3: Glyoxylate + L-Glutamate <=> 2-Oxoglutarate + Glycine. Glycine + 2-Oxoglutarate <=> Glyoxylate + L-Glutamate (R00372, EC 2.6.1.44). Catalysed by alanine-glyoxylate transaminase / (R)-3-amino-2-methylpropionate-pyruvate transaminase: AGXT2 (112626357); alanine-glyoxylate transaminase / serine-glyoxylate transaminase / serine-pyruvate transaminase: AGXT (112636238).
  Alternative to step 5: Glyoxylate => Glycine. L-Alanine + Glyoxylate <=> Pyruvate + Glycine (R00369, EC 2.6.1.44). Catalysed by alanine-glyoxylate transaminase / (R)-3-amino-2-methylpropionate-pyruvate transaminase: AGXT2; alanine-glyoxylate transaminase / serine-glyoxylate transaminase / serine-pyruvate transaminase: AGXT.
(6) Glycine <=> L-Serine. 5,10-Methylenetetrahydrofolate + Glycine + H2O <=> Tetrahydrofolate + L-Serine (R00945, EC 2.1.2.1). Catalysed by glycine hydroxymethyltransferase: SHMT1 (112609197), SHMT2 (112634796).
(7) L-Serine + Glyoxylate <=> Hydroxypyruvate + Glycine (R00588, EC 2.6.1.45). Catalysed by alanine-glyoxylate transaminase / serine-glyoxylate transaminase / serine-pyruvate transaminase: AGXT.
(8) Hydroxypyruvate <=> D-Glycerate. D-Glycerate + NAD+ <=> Hydroxypyruvate + NADH + H+ (R01388, EC 1.1.1.81). Catalysed by glyoxylate/hydroxypyruvate reductase: GRHPR (112607863). Alternatively: D-Glycerate + NADP+ <=> Hydroxypyruvate + NADPH + H+ (R01392, EC 1.1.1.79, 1.1.1.81). Catalysed by glyoxylate/hydroxypyruvate reductase: GRHPR.
(9) D-Glycerate <=> 3-Phospho-D-glycerate. Reaction R01514. No gene is listed for this step.
(10) From the product of step 7: Glycine <=> Ammonia. Glycine + Tetrahydrofolate + NAD+ <=> 5,10-Methylenetetrahydrofolate + Ammonia + CO2 + NADH + H+ (R01221, EC 1.4.1.27). Catalysed by glycine cleavage system P protein (glycine dehydrogenase): GLDC (112607963); dihydrolipoyl dehydrogenase: DLD (112620168); glycine cleavage system T protein (aminomethyltransferase): AMT (112612260).

Ornithine-ammonia cycle (module M00978, partly present)
(1) Ammonia <=> L-Glutamine. ATP + L-Glutamate + Ammonia <=> ADP + Orthophosphate + L-Glutamine (R00253, EC 6.3.1.2). Catalysed by glutamine synthetase: GLUL (112632665).
(2) L-Glutamine <=> Carbamoyl phosphate. 2 ATP + L-Glutamine + HCO3- + H2O <=> 2 ADP + Orthophosphate + L-Glutamate + Carbamoyl phosphate (R00575, EC 6.3.5.5). Catalysed by carbamoyl-phosphate synthase / aspartate carbamoyltransferase / dihydroorotase: CAD (112605411).
(3) Carbamoyl phosphate <=> L-Citrulline. Carbamoyl phosphate + L-Ornithine <=> Orthophosphate + L-Citrulline (R01398, EC 2.1.3.3). Catalysed by ornithine carbamoyltransferase: OTC (112615365).
(4) L-Citrulline <=> N-(L-Arginino)succinate. ATP + L-Citrulline + L-Aspartate <=> AMP + Diphosphate + N-(L-Arginino)succinate (R01954, EC 6.3.4.5). Catalysed by argininosuccinate synthase: ASS1 (112607884).
(5) N-(L-Arginino)succinate <=> L-Arginine. N-(L-Arginino)succinate <=> Fumarate + L-Arginine (R01086, EC 4.3.2.1). Catalysed by argininosuccinate lyase: ASL (112620248).
(6) L-Arginine <=> CO2 + Ammonia. Reaction R13308. No gene is listed for this step.

Glyoxylate cycle (module M00012, partly present)
(1) Acetyl-CoA + Oxaloacetate <=> Citrate. Citrate + CoA <=> Acetyl-CoA + H2O + Oxaloacetate (R00351, EC 2.3.3.1). Catalysed by citrate synthase: CS (112634335).
(2) Citrate <=> cis-Aconitate. Citrate <=> cis-Aconitate + H2O (R01325, EC 4.2.1.3). Catalysed by aconitate hydratase: ACO1 (112607958), ACO2 (112632744).
(3) cis-Aconitate <=> Isocitrate. Isocitrate <=> cis-Aconitate + H2O (R01900, EC 4.2.1.3). Catalysed by aconitate hydratase: ACO1, ACO2.
(4) Isocitrate <=> Glyoxylate. Reaction R00479. No gene is listed for this step.
(5) Acetyl-CoA + Glyoxylate => (S)-Malate. Reaction R00472 or R00473 then R10612. No gene is listed for this step.
(6) (S)-Malate <=> Oxaloacetate. (S)-Malate + NAD+ <=> Oxaloacetate + NADH + H+ (R00342, EC 1.1.1.37). Catalysed by malate dehydrogenase: MDH1 (112604713); malate dehydrogenase: MDH2 (112620393).

Further reactions
  Obtusifoliol <=> 4alpha-Methyl-5alpha-ergosta-8,14,24(28)-trien-3beta-ol. Obtusifoliol + 3 [Reduced NADPH---hemoprotein reductase] + 3 Oxygen <=> 4alpha-Methyl-5alpha-ergosta-8,14,24(28)-trien-3beta-ol + Formate + 3 [Oxidized NADPH---hemoprotein reductase] + 4 H2O (R05731, EC 1.14.14.154). Catalysed by sterol 14alpha-demethylase: CYP51A1.
  4alpha-Methyl-5alpha-ergosta-8,14,24(28)-trien-3beta-ol <=> 4alpha-Methylfecosterol. 4alpha-Methyl-5alpha-ergosta-8,14,24(28)-trien-3beta-ol + NADPH + H+ <=> 4alpha-Methylfecosterol + NADP+ (R07483, EC 1.3.1.70). Catalysed by Delta14-sterol reductase: TM7SF2.
  4alpha-Methylfecosterol <=> 24-Methylenelophenol (R07484, EC 5.3.3.5). Catalysed by cholestenol Delta-isomerase: EBP (112615053).
  Delta7-Avenasterol <=> 5-Dehydroavenasterol. Delta7-Avenasterol + 2 Ferrocytochrome b5 + Oxygen + 2 H+ <=> 5-Dehydroavenasterol + 2 Ferricytochrome b5 + 2 H2O (R07486, EC 1.14.19.20). Catalysed by Delta7-sterol 5-desaturase: SC5D.
  5-Dehydroavenasterol <=> Isofucosterol (R07487, EC 1.3.1.21). Catalysed by 7-dehydrocholesterol reductase: DHCR7 (112606050).
  Isofucosterol <=> beta-Sitosterol. Isofucosterol + NADPH + H+ <=> beta-Sitosterol + NADP+ (R07488, EC 1.3.1.-). Catalysed by Delta24-sterol reductase: DHCR24 (112611859).
  5-Dehydroepisterol <=> 24-Methylenecholesterol (R07492, EC 1.3.1.21). Catalysed by 7-dehydrocholesterol reductase: DHCR7.
  24-Methylenecholesterol <=> Campesterol. 24-Methylenecholesterol + NADPH + H+ <=> Campesterol + NADP+ (R07493, EC 1.3.1.-). Catalysed by Delta24-sterol reductase: DHCR24.
  OPC8-CoA <=> trans-2-Enoyl-OPC8-CoA. OPC8-CoA + FAD <=> trans-2-Enoyl-OPC8-CoA + FADH2 (R07888, EC 1.3.3.6). Catalysed by acyl-CoA oxidase: ACOX1 (112609997), ACOX3 (112624878).
  3-Oxo-OPC8-CoA <=> OPC6-CoA. OPC6-CoA + Acetyl-CoA <=> CoA + 3-Oxo-OPC8-CoA (R07891, EC 2.3.1.16). Catalysed by acetyl-CoA acyltransferase 1: ACAA1.
  OPC6-CoA <=> trans-2-Enoyl-OPC6-CoA. OPC6-CoA + FAD <=> trans-2-Enoyl-OPC6-CoA + FADH2 (R07892, EC 1.3.3.6). Catalysed by acyl-CoA oxidase: ACOX1, ACOX3.
  3-Oxo-OPC6-CoA <=> OPC4-CoA. OPC4-CoA + Acetyl-CoA <=> CoA + 3-Oxo-OPC6-CoA (R07895, EC 2.3.1.16). Catalysed by acetyl-CoA acyltransferase 1: ACAA1.
  OPC4-CoA <=> trans-2-Enoyl-OPC4-CoA. OPC4-CoA + FAD <=> trans-2-Enoyl-OPC4-CoA + FADH2 (R07896, EC 1.3.3.6). Catalysed by acyl-CoA oxidase: ACOX1, ACOX3.
  3-Oxo-OPC4-CoA <=> (+)-7-Isojasmonic acid CoA. (+)-7-Isojasmonic acid CoA + Acetyl-CoA <=> CoA + 3-Oxo-OPC4-CoA (R07899, EC 2.3.1.16). Catalysed by acetyl-CoA acyltransferase 1: ACAA1.
  3-Methyl-2-oxobutanoic acid <=> L-Valine. L-Valine + 2-Oxoglutarate <=> 3-Methyl-2-oxobutanoic acid + L-Glutamate (R01214, EC 2.6.1.42). Catalysed by branched-chain amino acid aminotransferase: BCAT2 (112612968), BCAT1 (112634307).
  (S)-3-Methyl-2-oxopentanoic acid <=> L-Isoleucine. L-Isoleucine + 2-Oxoglutarate <=> (S)-3-Methyl-2-oxopentanoic acid + L-Glutamate (R02199, EC 2.6.1.42). Catalysed by branched-chain amino acid aminotransferase: BCAT2, BCAT1.
  L-Glutamate <=> L-Glutamyl-tRNA(Glu). tRNA(Glu) + L-Glutamate + ATP <=> L-Glutamyl-tRNA(Glu) + Diphosphate + AMP (R05578, EC 6.1.1.17). Catalysed by glutamyl-tRNA synthetase: EARS2 (112614546); bifunctional glutamyl/prolyl-tRNA synthetase: EPRS1 (112620431).
  Riboflavin <=> FMN. ATP + Riboflavin <=> ADP + FMN (R00549, EC 2.7.1.26). Catalysed by riboflavin kinase: RFK (112608705), 112631306.
  FMN <=> FAD. ATP + FMN <=> Diphosphate + FAD (R00161, EC 2.7.7.2). Catalysed by FAD synthetase: FLAD1 (112632748).
  4-Hydroxybenzoate + all-trans-Polyprenyl diphosphate <=> 4-Hydroxy-3-polyprenylbenzoate. all-trans-Polyprenyl diphosphate + 4-Hydroxybenzoate <=> 4-Hydroxy-3-polyprenylbenzoate + Diphosphate (R05000, EC 2.5.1.39). Catalysed by 4-hydroxybenzoate polyprenyltransferase: COQ2 (112624667).
  2-Methoxy-6-all-trans-polyprenyl-1,4-benzoquinol <=> 5-Methoxy-2-methyl-3-(all-trans-polyprenyl)benzene-1,4-diol. S-Adenosyl-L-methionine + 2-Methoxy-6-all-trans-polyprenyl-1,4-benzoquinol <=> S-Adenosyl-L-homocysteine + 5-Methoxy-2-methyl-3-(all-trans-polyprenyl)benzene-1,4-diol (R09737, EC 2.1.1.201). Catalysed by 2-methoxy-6-polyprenyl-1,4-benzoquinol methylase: COQ5 (112635416).
  5-Methoxy-2-methyl-3-(all-trans-polyprenyl)benzene-1,4-diol <=> 3-Demethylubiquinol. 5-Methoxy-2-methyl-3-(all-trans-polyprenyl)benzene-1,4-diol + Reduced acceptor + Oxygen <=> 3-Demethylubiquinol + Acceptor + H2O (R12067, EC 1.14.99.60). Catalysed by 3-demethoxyubiquinol 3-hydroxylase: COQ7 (112614185).
  D-Fructose 6-phosphate <=> D-Mannose 6-phosphate. D-Mannose 6-phosphate <=> D-Fructose 6-phosphate (R00772, EC 5.3.1.8). Catalysed by mannose-6-phosphate isomerase: MPI (112627695).
  D-Mannose 6-phosphate <=> D-Mannose 1-phosphate (R01818, EC 5.4.2.8). Catalysed by phosphomannomutase: PMM2 (112613763), PMM1 (112633145).
  D-Mannose 1-phosphate <=> GDP-mannose. GTP + D-Mannose 1-phosphate <=> Diphosphate + GDP-mannose (R00885, EC 2.7.7.13). Catalysed by mannose-1-phosphate guanylyltransferase: GMPPB (112617386), GMPPA (112636464).
  L-Methionine <=> S-Adenosyl-L-methionine. Orthophosphate + Diphosphate + S-Adenosyl-L-methionine <=> ATP + L-Methionine + H2O (R00177, EC 2.5.1.6). Catalysed by S-adenosylmethionine synthetase: MAT2B (112626680), MAT1A (112631465), MAT2A (112636903).
  L-Tryptophan <=> Tryptamine. L-Tryptophan <=> Tryptamine + CO2 (R00685, EC 4.1.1.105, 4.1.1.28). Catalysed by aromatic-L-amino-acid/L-tryptophan decarboxylase: DDC (112620509).
  Amylose <=> Starch (R02110, EC 2.4.1.18). Catalysed by 1,4-alpha-glucan branching enzyme: GBE1 (112618549).
  L-Aspartate <=> beta-Alanine. L-Aspartate <=> beta-Alanine + CO2 (R00489, EC 4.1.1.11, 4.1.1.15). Catalysed by glutamate decarboxylase: GAD2 (112631453), GAD1 (112636168); sulfinoalanine decarboxylase / aspartate 1-decarboxylase: GADL1 (112619422), CSAD (112635001).
  dTDP-glucose <=> dTDP-4-oxo-6-deoxy-D-glucose. dTDP-glucose <=> dTDP-4-oxo-6-deoxy-D-glucose + H2O (R06513, EC 4.2.1.46). Catalysed by dTDP-glucose 4,6-dehydratase: TGDS (112610771).
  Phenylpyruvate <=> L-Phenylalanine. L-Phenylalanine + 2-Oxoglutarate <=> Phenylpyruvate + L-Glutamate (R00694, EC 2.6.1.1, 2.6.1.5). Catalysed by tyrosine aminotransferase: TAT (112614254); aspartate aminotransferase, cytoplasmic: GOT1L1 (112630527), GOT1 (112631144); aspartate aminotransferase, mitochondrial: GOT2 (112614332).
  24-Methylenecholesterol <=> 24-epi-Campesterol. 24-Methylenecholesterol + NADPH + H+ <=> 24-epi-Campesterol + NADP+ (R11096, EC 1.3.1.-). Catalysed by Delta24-sterol reductase: DHCR24.
  trans,trans-Farnesyl diphosphate <=> ditrans,polycis-Polyprenyl diphosphate. trans,trans-Farnesyl diphosphate + n Isopentenyl diphosphate <=> ditrans,polycis-Polyprenyl diphosphate + n Diphosphate (R05556, EC 2.5.1.87). Catalysed by ditrans,polycis-polyprenyl diphosphate synthase: DHDDS (112612226); dehydrodolichyl diphosphate syntase complex subunit NUS1: NUS1 (112623078).
  trans,trans-Farnesyl diphosphate <=> all-trans-Decaprenyl diphosphate. trans,trans-Farnesyl diphosphate + 7 Isopentenyl diphosphate <=> all-trans-Decaprenyl diphosphate + 7 Diphosphate (R09249, EC 2.5.1.91). Catalysed by decaprenyl-diphosphate synthase subunit 1: PDSS1 (112630952); decaprenyl-diphosphate synthase subunit 2: PDSS2 (112623569).
  trans,trans-Farnesyl diphosphate <=> S-Farnesyl protein. trans,trans-Farnesyl diphosphate + Protein-cysteine <=> S-Farnesyl protein + Diphosphate (R09844, EC 2.5.1.58). Catalysed by protein farnesyltransferase subunit beta: FNTB (112628928); protein farnesyltransferase/geranylgeranyltransferase type-1 subunit alpha: FNTA (112629727).
  S-Farnesyl protein <=> Protein C-terminal S-farnesyl-L-cysteine. S-Farnesyl protein + H2O <=> Protein C-terminal S-farnesyl-L-cysteine + Peptide (R09845, EC 3.4.24.84). Catalysed by STE24 endopeptidase: ZMPSTE24 (112634739).
  Protein C-terminal S-farnesyl-L-cysteine <=> Protein C-terminal S-farnesyl-L-cysteine methyl ester. S-Adenosyl-L-methionine + Protein C-terminal S-farnesyl-L-cysteine <=> S-Adenosyl-L-homocysteine + Protein C-terminal S-farnesyl-L-cysteine methyl ester (R04496, EC 2.1.1.100). Catalysed by protein-S-isoprenylcysteine O-methyltransferase: ICMT (112623656).
  Farnesylcysteine <=> 2-trans,6-trans-Farnesal. Farnesylcysteine + Oxygen + H2O <=> 2-trans,6-trans-Farnesal + L-Cysteine + Hydrogen peroxide (R09562, EC 1.8.3.5, 1.8.3.6). Catalysed by prenylcysteine oxidase / farnesylcysteine lyase: PCYOX1 (112605329).
  Lanosterol <=> 4,4-Dimethyl-5alpha-cholesta-8,14,24-trien-3beta-ol. Lanosterol + 6 Reduced ferredoxin + 6 H+ + 3 Oxygen <=> 4,4-Dimethyl-5alpha-cholesta-8,14,24-trien-3beta-ol + Formate + 6 Oxidized ferredoxin + 4 H2O (R12323, EC 1.14.15.36). Catalysed by sterol 14alpha-demethylase: CYP51A1.
  Zymosterol <=> 5alpha-Cholest-8-en-3beta-ol. Zymosterol + NADPH + H+ <=> 5alpha-Cholest-8-en-3beta-ol + NADP+ (R07498, EC 1.3.1.72). Catalysed by Delta24-sterol reductase: DHCR24.
  Acyl-carrier protein + Malonyl-CoA <=> Malonyl-[acyl-carrier protein]. Malonyl-CoA + Acyl-carrier protein <=> CoA + Malonyl-[acyl-carrier protein] (R01626, EC 2.3.1.39). Catalysed by [acyl-carrier-protein] S-malonyltransferase: MCAT (112633634).
  Acetyl-CoA + Oxaloacetate <=> Citrate. ATP + Citrate + CoA <=> ADP + Orthophosphate + Acetyl-CoA + Oxaloacetate (R00352, EC 2.3.3.8). Catalysed by ATP citrate (pro-S)-lyase: ACLY (112608921).
  Acetyl-CoA <=> Malonyl-CoA. ATP + Acetyl-CoA + HCO3- <=> ADP + Orthophosphate + Malonyl-CoA (R00742, EC 6.4.1.2). Catalysed by acetyl-CoA carboxylase / biotin carboxylase 2: ACACB (112635049); acetyl-CoA carboxylase / biotin carboxylase 1: ACACA (112609026).
  Acetaldehyde <=> Acetate. Acetaldehyde + NAD+ + H2O <=> Acetate + NADH + H+ (R00710, EC 1.2.1.3). Catalysed by aldehyde dehydrogenase (NAD+): ALDH1B1 (112608057), ALDH3A2 (112609860), ALDH2 (112634095); aldehyde dehydrogenase family 9 member A1: ALDH9A1 (112608179); aldehyde dehydrogenase family 7 member A1: ALDH7A1 (112626208).
  Acetate <=> Acetyl-CoA. ATP + Acetate + CoA <=> AMP + Diphosphate + Acetyl-CoA (R00235, EC 6.2.1.1). Catalysed by acetyl-CoA synthetase: ACSS2 (112632703), ACSS1 (112633728).
  Propanoyl-CoA + Acetyl-CoA <=> 2-Methylacetoacetyl-CoA. Propanoyl-CoA + Acetyl-CoA <=> CoA + 2-Methylacetoacetyl-CoA (R00927, EC 2.3.1.16). Catalysed by acetyl-CoA acyltransferase 2: ACAA2; acetyl-CoA acyltransferase: HADHB; acetyl-CoA acyltransferase 1: ACAA1.
  cis-beta-D-Glucosyl-2-hydroxycinnamate <=> cis-2-Hydroxycinnamate. cis-beta-D-Glucosyl-2-hydroxycinnamate + H2O <=> cis-2-Hydroxycinnamate + D-Glucose (R04998, EC 3.2.1.21). Catalysed by beta-glucosidase: 112624661.
  Acetaldehyde <=> Acetate. Acetaldehyde + NADP+ + H2O <=> Acetate + NADPH + H+ (R00711, EC 1.2.1.5). Catalysed by aldehyde dehydrogenase (NAD(P)+): ALDH3B2 (112606143), ALDH3B1 (112606703), ALDH3A1 (112609398).
  Very-long-chain acyl-CoA + Malonyl-CoA <=> Very-long-chain 3-oxoacyl-CoA. Very-long-chain acyl-CoA + Malonyl-CoA <=> Very-long-chain 3-oxoacyl-CoA + CO2 + CoA (R10825, EC 2.3.1.199). Catalysed by elongation of very long chain fatty acids protein 6: ELOVL6 (112625217); elongation of very long chain fatty acids protein 2: ELOVL2 (112622847); elongation of very long chain fatty acids protein 5: ELOVL5 (112622045); elongation of very long chain fatty acids protein 1: ELOVL1 (112606773); elongation of very long chain fatty acids protein 3: ELOVL3 (112631815); elongation of very long chain fatty acids protein 4: ELOVL4 (112623386); elongation of very long chain fatty acids protein 7: ELOVL7 (112626871).
  Malonyl-CoA <=> Dodecanoyl-[acyl-carrier protein]. Malonyl-CoA + Acetyl-CoA <=> Dodecanoyl-[acyl-carrier protein] (R11671). Catalysed by [acyl-carrier-protein] S-malonyltransferase: MCAT.
  4-Hydroxybenzoate + all-trans-Nonaprenyl diphosphate <=> 3-Nonaprenyl-4-hydroxybenzoate. all-trans-Nonaprenyl diphosphate + 4-Hydroxybenzoate <=> Diphosphate + 3-Nonaprenyl-4-hydroxybenzoate (R07273, EC 2.5.1.39). Catalysed by 4-hydroxybenzoate polyprenyltransferase: COQ2.
  (9Z,12Z,15Z)-Octadecatrienoic acid <=> Stearidonic acid. (9Z,12Z,15Z)-Octadecatrienoic acid + Reduced acceptor + Oxygen <=> Stearidonic acid + Acceptor + 2 H2O (R07861, EC 1.14.19.-). Catalysed by acyl-CoA 6-desaturase (Delta-6 desaturase): FADS2 (112606127).
  L-Aspartate <=> Oxaloacetate. L-Aspartate + 2-Oxoglutarate <=> Oxaloacetate + L-Glutamate (R00355, EC 2.6.1.1). Catalysed by aspartate aminotransferase, cytoplasmic: GOT1L1, GOT1; aspartate aminotransferase, mitochondrial: GOT2.
  Pyruvate <=> Phosphoenolpyruvate. ATP + Pyruvate <=> ADP + Phosphoenolpyruvate (R00200, EC 2.7.1.40). Catalysed by pyruvate kinase: PKM (112627604), 112635925; pyruvate kinase isozymes R/L: PKLR (112622336).
  Pyruvate <=> Acetyl-CoA. Pyruvate + CoA + NAD+ <=> Acetyl-CoA + CO2 + NADH + H+ (R00209, EC 1.2.1.104). Catalysed by pyruvate dehydrogenase E1 component subunit alpha: 112605030, PDHA1 (112615463), PDHA2 (112625013); pyruvate dehydrogenase E1 component subunit beta: PDHB (112617828); dihydrolipoyl dehydrogenase: DLD; pyruvate dehydrogenase E2 component (dihydrolipoyllysine-residue acetyltransferase): DLAT (112606162).
  Oxaloacetate <=> Phosphoenolpyruvate. GTP + Oxaloacetate <=> GDP + Phosphoenolpyruvate + CO2 (R00431, EC 4.1.1.32). Catalysed by phosphoenolpyruvate carboxykinase (GTP): PCK2 (112629230), PCK1 (112632882).
  Oxaloacetate <=> Phosphoenolpyruvate. ITP + Oxaloacetate <=> IDP + Phosphoenolpyruvate + CO2 (R00726, EC 4.1.1.32). Catalysed by phosphoenolpyruvate carboxykinase (GTP): PCK2, PCK1.
  Sinapyl alcohol <=> Syringyl lignin (R03919, EC 1.11.1.7). Catalysed by peroxiredoxin 6: PRDX6 (112613321).
